Biosynthesis of secondary metabolites - Microvirga sp. 17 mud 1-3 (part 1 of 2)
KEGG pathway miv01110
Organism: Microvirga sp. 17 mud 1-3 (Prokaryotes > Bacteria > Alphaproteobacteria > Microvirga)
The steps and any description are KEGG's general ones. This genome's genes are matched to them by orthology.
Class: Pathway map

Valine/isoleucine biosynthesis, pyruvate => valine / 2-oxobutanoate => isoleucine (module M00019, complete in this genome):
1. Pyruvate <=> (S)-2-Acetolactate. (S)-2-Acetolactate + CO2 <=> 2 Pyruvate (R00226, EC 2.2.1.6). Catalysed by acetolactate synthase I/II/III large subunit: C4E04_04200, C4E04_05775, C4E04_14275, C4E04_18815; acetolactate synthase I/III small subunit: C4E04_05785.
2. (S)-2-Acetolactate <=> 3-Hydroxy-3-methyl-2-oxobutanoic acid (R05071, EC 1.1.1.86). Catalysed by ketol-acid reductoisomerase: C4E04_05800.
3. 3-Hydroxy-3-methyl-2-oxobutanoic acid <=> (R)-2,3-Dihydroxy-3-methylbutanoate. (R)-2,3-Dihydroxy-3-methylbutanoate + NADP+ <=> 3-Hydroxy-3-methyl-2-oxobutanoic acid + NADPH + H+ (R04440, EC 1.1.1.86). Catalysed by ketol-acid reductoisomerase: C4E04_05800.
- Alternative to steps 2-3: (S)-2-Acetolactate => (R)-2,3-Dihydroxy-3-methylbutanoate. (R)-2,3-Dihydroxy-3-methylbutanoate + NADP+ <=> (S)-2-Acetolactate + NADPH + H+ (R04439, EC 1.1.1.86). Catalysed by ketol-acid reductoisomerase: C4E04_05800.
4. (R)-2,3-Dihydroxy-3-methylbutanoate <=> 3-Methyl-2-oxobutanoic acid. (R)-2,3-Dihydroxy-3-methylbutanoate <=> 3-Methyl-2-oxobutanoic acid + H2O (R04441, EC 4.2.1.9). Catalysed by dihydroxy-acid dehydratase: ilvD (C4E04_08310), C4E04_12250.
5. 3-Methyl-2-oxobutanoic acid <=> L-Valine. L-Valine + 2-Oxoglutarate <=> 3-Methyl-2-oxobutanoic acid + L-Glutamate (R01214, EC 2.6.1.42). Catalysed by branched-chain amino acid aminotransferase: C4E04_05285, C4E04_13425.
6. New starting compound: 2-Oxobutanoate <=> (S)-2-Aceto-2-hydroxybutanoate. Pyruvate + 2-Oxobutanoate <=> (S)-2-Aceto-2-hydroxybutanoate + CO2 (R08648, EC 2.2.1.6). Catalysed by acetolactate synthase I/II/III large subunit: C4E04_04200, C4E04_05775, C4E04_14275, C4E04_18815; acetolactate synthase I/III small subunit: C4E04_05785.
7. (S)-2-Aceto-2-hydroxybutanoate <=> (R)-3-Hydroxy-3-methyl-2-oxopentanoate (R05069, EC 1.1.1.86). Catalysed by ketol-acid reductoisomerase: C4E04_05800.
8. (R)-3-Hydroxy-3-methyl-2-oxopentanoate <=> (R)-2,3-Dihydroxy-3-methylpentanoate. (R)-2,3-Dihydroxy-3-methylpentanoate + NADP+ <=> (R)-3-Hydroxy-3-methyl-2-oxopentanoate + NADPH + H+ (R05068, EC 1.1.1.86). Catalysed by ketol-acid reductoisomerase: C4E04_05800.
9. (R)-2,3-Dihydroxy-3-methylpentanoate <=> (S)-3-Methyl-2-oxopentanoic acid. (R)-2,3-Dihydroxy-3-methylpentanoate <=> (S)-3-Methyl-2-oxopentanoic acid + H2O (R05070, EC 4.2.1.9). Catalysed by dihydroxy-acid dehydratase: ilvD, C4E04_12250.
10. (S)-3-Methyl-2-oxopentanoic acid <=> L-Isoleucine. L-Isoleucine + 2-Oxoglutarate <=> (S)-3-Methyl-2-oxopentanoic acid + L-Glutamate (R02199, EC 2.6.1.42). Catalysed by branched-chain amino acid aminotransferase: C4E04_05285, C4E04_13425.

Tryptophan biosynthesis, chorismate => tryptophan (module M00023, complete in this genome):
1. Chorismate <=> Anthranilate. Chorismate + Ammonia <=> Anthranilate + Pyruvate + H2O (R00985, EC 4.1.3.27). Catalysed by anthranilate synthase component I: trpE (C4E04_09920); anthranilate synthase component II: C4E04_09915. Alternatively: Chorismate + L-Glutamine <=> Anthranilate + Pyruvate + L-Glutamate (R00986, EC 4.1.3.27). Catalysed by anthranilate synthase component I: trpE; anthranilate synthase component II: C4E04_09915.
2. Anthranilate <=> N-(5-Phospho-D-ribosyl)anthranilate. N-(5-Phospho-D-ribosyl)anthranilate + Diphosphate <=> Anthranilate + 5-Phospho-alpha-D-ribose 1-diphosphate (R01073, EC 2.4.2.18). Catalysed by anthranilate phosphoribosyltransferase: trpD (C4E04_09910).
3. N-(5-Phospho-D-ribosyl)anthranilate <=> 1-(2-Carboxyphenylamino)-1-deoxy-D-ribulose 5-phosphate (R03509, EC 5.3.1.24). Catalysed by phosphoribosylanthranilate isomerase: C4E04_19525.
4. 1-(2-Carboxyphenylamino)-1-deoxy-D-ribulose 5-phosphate <=> Indoleglycerol phosphate. 1-(2-Carboxyphenylamino)-1-deoxy-D-ribulose 5-phosphate <=> Indoleglycerol phosphate + CO2 + H2O (R03508, EC 4.1.1.48). Catalysed by indole-3-glycerol phosphate synthase: C4E04_09905.
5. Indoleglycerol phosphate <=> L-Tryptophan. L-Serine + Indoleglycerol phosphate <=> L-Tryptophan + D-Glyceraldehyde 3-phosphate + H2O (R02722, EC 4.2.1.20). Catalysed by tryptophan synthase alpha chain: C4E04_19515; tryptophan synthase beta chain: trpB (C4E04_19520).

Glyoxylate cycle (module M00012, complete in this genome):
1. Acetyl-CoA + Oxaloacetate <=> Citrate. Citrate + CoA <=> Acetyl-CoA + H2O + Oxaloacetate (R00351, EC 2.3.3.1). Catalysed by citrate synthase: C4E04_06785, C4E04_06790, gltA (C4E04_09875).
2. Citrate <=> cis-Aconitate. Citrate <=> cis-Aconitate + H2O (R01325, EC 4.2.1.3). Catalysed by aconitate hydratase: acnA (C4E04_10380), acnA (C4E04_20010).
3. cis-Aconitate <=> Isocitrate. Isocitrate <=> cis-Aconitate + H2O (R01900, EC 4.2.1.3). Catalysed by aconitate hydratase: acnA.
4. Isocitrate <=> Glyoxylate. Isocitrate <=> Succinate + Glyoxylate (R00479, EC 4.1.3.1). Catalysed by isocitrate/methylisocitrate lyase: C4E04_01845.
5. Acetyl-CoA + Glyoxylate <=> (S)-Malate. (S)-Malate + CoA <=> Acetyl-CoA + H2O + Glyoxylate (R00472, EC 2.3.3.9). Catalysed by malate synthase: C4E04_15685.
6. (S)-Malate <=> Oxaloacetate. (S)-Malate + NAD+ <=> Oxaloacetate + NADH + H+ (R00342, EC 1.1.1.37). Catalysed by malate dehydrogenase: mdh (C4E04_02085).

Leucine biosynthesis, 2-oxoisovalerate => 2-oxoisocaproate (module M00432, complete in this genome):
1. 3-Methyl-2-oxobutanoic acid + Acetyl-CoA <=> alpha-Isopropylmalate. alpha-Isopropylmalate + CoA <=> Acetyl-CoA + 3-Methyl-2-oxobutanoic acid + H2O (R01213, EC 2.3.3.13). Catalysed by 2-isopropylmalate synthase: C4E04_05835, C4E04_13225.
2. alpha-Isopropylmalate <=> (2R,3S)-3-Isopropylmalate. alpha-Isopropylmalate <=> 2-Isopropylmaleate + H2O (R03968, EC 4.2.1.33). Catalysed by 3-isopropylmalate/(R)-2-methylmalate dehydratase large subunit: leuC (C4E04_00295); 3-isopropylmalate/(R)-2-methylmalate dehydratase small subunit: leuD (C4E04_00330). Then: (2R,3S)-3-Isopropylmalate <=> 2-Isopropylmaleate + H2O (R04001, EC 4.2.1.33). Catalysed by 3-isopropylmalate/(R)-2-methylmalate dehydratase large subunit: leuC; 3-isopropylmalate/(R)-2-methylmalate dehydratase small subunit: leuD.
3. (2R,3S)-3-Isopropylmalate => 4-Methyl-2-oxopentanoate. (2R,3S)-3-Isopropylmalate + NAD+ <=> (2S)-2-Isopropyl-3-oxosuccinate + NADH + H+ (R04426, EC 1.1.1.85). Catalysed by 3-isopropylmalate dehydrogenase: C4E04_06095, leuB (C4E04_19885). Then: 4-Methyl-2-oxopentanoate + CO2 <=> (2S)-2-Isopropyl-3-oxosuccinate (R01652). Non-enzymatic.

dTDP-L-Rha biosynthesis, Glc-1P => dTDP-L-Rha (module M00793, complete in this genome):
1. D-Glucose 1-phosphate <=> dTDP-glucose. dTTP + D-Glucose 1-phosphate <=> Diphosphate + dTDP-glucose (R02328, EC 2.7.7.24). Catalysed by glucose-1-phosphate thymidylyltransferase: rfbA (C4E04_13615).
2. dTDP-glucose <=> dTDP-4-oxo-6-deoxy-D-glucose. dTDP-glucose <=> dTDP-4-oxo-6-deoxy-D-glucose + H2O (R06513, EC 4.2.1.46). Catalysed by dTDP-glucose 4,6-dehydratase: rfbB (C4E04_13630).
3. dTDP-4-oxo-6-deoxy-D-glucose <=> dTDP-4-dehydro-beta-L-rhamnose (R06514, EC 5.1.3.13). Catalysed by dTDP-4-dehydrorhamnose 3,5-epimerase: rfbC (C4E04_13625).
4. dTDP-4-dehydro-beta-L-rhamnose <=> dTDP-L-rhamnose. dTDP-L-rhamnose + NADP+ <=> dTDP-4-dehydro-beta-L-rhamnose + NADPH + H+ (R02777, EC 1.1.1.133). Catalysed by dTDP-4-dehydrorhamnose reductase: rfbD (C4E04_13620).

Cysteine biosynthesis, serine => cysteine (module M00021, complete in this genome):
1. L-Serine <=> O-Acetyl-L-serine. L-Serine + Acetyl-CoA <=> O-Acetyl-L-serine + CoA (R00586, EC 2.3.1.30). Catalysed by serine O-acetyltransferase: cysE (C4E04_10875).
2. O-Acetyl-L-serine + Hydrogen sulfide <=> L-Cysteine. O-Acetyl-L-serine + Hydrogen sulfide <=> L-Cysteine + Acetate (R00897, EC 2.5.1.47). Catalysed by cysteine synthase: C4E04_00280, cysK (C4E04_01655).

Histidine biosynthesis, PRPP => histidine (module M00026, partly present):
1. 5-Phospho-alpha-D-ribose 1-diphosphate <=> 1-(5-Phospho-D-ribosyl)-ATP. 1-(5-Phospho-D-ribosyl)-ATP + Diphosphate <=> ATP + 5-Phospho-alpha-D-ribose 1-diphosphate (R01071, EC 2.4.2.17). Catalysed by ATP phosphoribosyltransferase: C4E04_04015; ATP phosphoribosyltransferase regulatory subunit: C4E04_04020.
2. 1-(5-Phospho-D-ribosyl)-ATP <=> Phosphoribosyl-AMP. 1-(5-Phospho-D-ribosyl)-ATP + H2O <=> Phosphoribosyl-AMP + Diphosphate (R04035, EC 3.6.1.31). Catalysed by phosphoribosyl-ATP pyrophosphohydrolase: C4E04_20560.
3. Phosphoribosyl-AMP <=> 5-(5-Phospho-D-ribosylaminoformimino)-1-(5-phosphoribosyl)-imidazole-4-carboxamide. Phosphoribosyl-AMP + H2O <=> 5-(5-Phospho-D-ribosylaminoformimino)-1-(5-phosphoribosyl)-imidazole-4-carboxamide (R04037, EC 3.5.4.19). Catalysed by phosphoribosyl-AMP cyclohydrolase: C4E04_12820.
4. 5-(5-Phospho-D-ribosylaminoformimino)-1-(5-phosphoribosyl)-imidazole-4-carboxamide <=> N-(5'-Phospho-D-1'-ribulosylformimino)-5-amino-1-(5''-phospho-D-ribosyl)-4-imidazolecarboxamide. Reaction R04640. No gene is listed for this step.
5. N-(5'-Phospho-D-1'-ribulosylformimino)-5-amino-1-(5''-phospho-D-ribosyl)-4-imidazolecarboxamide <=> D-erythro-1-(Imidazol-4-yl)glycerol 3-phosphate. N-(5'-Phospho-D-1'-ribulosylformimino)-5-amino-1-(5''-phospho-D-ribosyl)-4-imidazolecarboxamide + L-Glutamine <=> D-erythro-1-(Imidazol-4-yl)glycerol 3-phosphate + 1-(5'-Phosphoribosyl)-5-amino-4-imidazolecarboxamide + L-Glutamate (R04558, EC 4.3.2.10). Catalysed by imidazole glycerol-phosphate synthase subunit HisF: C4E04_20565; imidazole glycerol-phosphate synthase subunit HisH: C4E04_20575.
6. D-erythro-1-(Imidazol-4-yl)glycerol 3-phosphate <=> 3-(Imidazol-4-yl)-2-oxopropyl phosphate. D-erythro-1-(Imidazol-4-yl)glycerol 3-phosphate <=> 3-(Imidazol-4-yl)-2-oxopropyl phosphate + H2O (R03457, EC 4.2.1.19). Catalysed by imidazoleglycerol-phosphate dehydratase: C4E04_20585.
7. 3-(Imidazol-4-yl)-2-oxopropyl phosphate <=> L-Histidinol phosphate. L-Histidinol phosphate + 2-Oxoglutarate <=> 3-(Imidazol-4-yl)-2-oxopropyl phosphate + L-Glutamate (R03243, EC 2.6.1.9). Catalysed by histidinol-phosphate aminotransferase: C4E04_02605.
8. L-Histidinol phosphate <=> L-Histidinol. L-Histidinol phosphate + H2O <=> L-Histidinol + Orthophosphate (R03013, EC 3.1.3.15). Catalysed by histidinol-phosphatase: hisN (C4E04_17470).
9. L-Histidinol <=> L-Histidinal. L-Histidinol + NAD+ <=> L-Histidinal + NADH + H+ (R03012, EC 1.1.1.23). Catalysed by histidinol dehydrogenase: hisD (C4E04_16345).
10. L-Histidinal <=> L-Histidine. L-Histidinal + H2O + NAD+ <=> L-Histidine + NADH + H+ (R01163, EC 1.1.1.23). Catalysed by histidinol dehydrogenase: hisD.

Heme biosynthesis, plants and bacteria, glutamate => heme (module M00121, partly present):
1. L-Glutamate <=> L-Glutamyl-tRNA(Glu). tRNA(Glu) + L-Glutamate + ATP <=> L-Glutamyl-tRNA(Glu) + Diphosphate + AMP (R05578, EC 6.1.1.17). Catalysed by glutamyl-tRNA synthetase: C4E04_09880, C4E04_13220.
2. L-Glutamyl-tRNA(Glu) <=> (S)-4-Amino-5-oxopentanoate. Reaction R04109. No gene is listed for this step.
3. (S)-4-Amino-5-oxopentanoate <=> 5-Aminolevulinate. 5-Aminolevulinate <=> (S)-4-Amino-5-oxopentanoate (R02272, EC 5.4.3.8). Catalysed by glutamate-1-semialdehyde 2,1-aminomutase: C4E04_11305.
4. 5-Aminolevulinate <=> Porphobilinogen. 2 5-Aminolevulinate <=> Porphobilinogen + 2 H2O (R00036, EC 4.2.1.24). Catalysed by porphobilinogen synthase: C4E04_09615.
5. Porphobilinogen <=> Hydroxymethylbilane. 4 Porphobilinogen + H2O <=> Hydroxymethylbilane + 4 Ammonia (R00084, EC 2.5.1.61). Catalysed by hydroxymethylbilane synthase: C4E04_01780.
6. Hydroxymethylbilane <=> Uroporphyrinogen III. Hydroxymethylbilane <=> Uroporphyrinogen III + H2O (R03165, EC 4.2.1.75). Catalysed by uroporphyrinogen-III synthase: C4E04_00810, C4E04_01785.
7. Uroporphyrinogen III <=> Coproporphyrinogen III. Uroporphyrinogen III <=> Coproporphyrinogen III + 4 CO2 (R03197, EC 4.1.1.37). Catalysed by uroporphyrinogen decarboxylase: C4E04_20505.
8. Coproporphyrinogen III <=> Protoporphyrinogen IX. Coproporphyrinogen III + Oxygen <=> Protoporphyrinogen IX + 2 CO2 + 2 H2O (R03220, EC 1.3.3.3). Catalysed by coproporphyrinogen III oxidase: C4E04_05060. Alternatively: Coproporphyrinogen III + 2 S-Adenosyl-L-methionine <=> Protoporphyrinogen IX + 2 CO2 + 2 L-Methionine + 2 5'-Deoxyadenosine (R06895, EC 1.3.98.3). Catalysed by oxygen-independent coproporphyrinogen III oxidase: hemN (C4E04_00610), hemN (C4E04_16410).
9. Protoporphyrinogen IX => Protoporphyrin. Protoporphyrinogen IX + 3 Acceptor <=> Protoporphyrin + 3 Reduced acceptor (R12605, EC 1.3.99.-). Catalysed by protoporphyrinogen IX oxidase: hemJ (C4E04_20510).
10. Protoporphyrin <=> Heme. Protoporphyrin + Fe2+ <=> Heme + 2 H+ (R00310, EC 4.98.1.1). Catalysed by protoporphyrin/coproporphyrin ferrochelatase: C4E04_17535.

Riboflavin biosynthesis, plants and bacteria, GTP => riboflavin/FMN/FAD (module M00125, partly present):
1. GTP <=> 2,5-Diamino-6-(5-phospho-D-ribosylamino)pyrimidin-4(3H)-one. GTP + 4 H2O <=> Formate + 2,5-Diamino-6-(5-phospho-D-ribosylamino)pyrimidin-4(3H)-one + 2 Orthophosphate (R00425, EC 3.5.4.25). Catalysed by GTP cyclohydrolase II: C4E04_18860; 3,4-dihydroxy 2-butanone 4-phosphate synthase / GTP cyclohydrolase II: ribB (C4E04_06870).
2. 2,5-Diamino-6-(5-phospho-D-ribosylamino)pyrimidin-4(3H)-one <=> 5-Amino-6-(5'-phosphoribosylamino)uracil. 2,5-Diamino-6-(5-phospho-D-ribosylamino)pyrimidin-4(3H)-one + H2O <=> 5-Amino-6-(5'-phosphoribosylamino)uracil + Ammonia (R03459, EC 3.5.4.26). Catalysed by diaminohydroxyphosphoribosylaminopyrimidine deaminase / 5-amino-6-(5-phosphoribosylamino)uracil reductase: ribD (C4E04_09645).
3. 5-Amino-6-(5'-phosphoribosylamino)uracil <=> 5-Amino-6-(5'-phospho-D-ribitylamino)uracil. 5-Amino-6-(5'-phospho-D-ribitylamino)uracil + NADP+ <=> 5-Amino-6-(5'-phosphoribosylamino)uracil + NADPH + H+ (R03458, EC 1.1.1.193). Catalysed by diaminohydroxyphosphoribosylaminopyrimidine deaminase / 5-amino-6-(5-phosphoribosylamino)uracil reductase: ribD.
4. 5-Amino-6-(5'-phospho-D-ribitylamino)uracil <=> 5-Amino-6-(1-D-ribitylamino)uracil. Reaction R07280. No gene is listed for this step.
5. New starting compound: D-Ribulose 5-phosphate <=> L-3,4-Dihydroxybutan-2-one 4-phosphate. D-Ribulose 5-phosphate <=> L-3,4-Dihydroxybutan-2-one 4-phosphate + Formate (R07281, EC 4.1.99.12). Catalysed by 3,4-dihydroxy 2-butanone 4-phosphate synthase / GTP cyclohydrolase II: ribB.
6. 5-Amino-6-(1-D-ribitylamino)uracil + L-3,4-Dihydroxybutan-2-one 4-phosphate <=> 6,7-Dimethyl-8-(D-ribityl)lumazine. 5-Amino-6-(1-D-ribitylamino)uracil + L-3,4-Dihydroxybutan-2-one 4-phosphate <=> 6,7-Dimethyl-8-(D-ribityl)lumazine + 2 H2O + Orthophosphate (R04457, EC 2.5.1.78). Catalysed by 6,7-dimethyl-8-ribityllumazine synthase: C4E04_09655.
7. 6,7-Dimethyl-8-(D-ribityl)lumazine <=> Riboflavin. 2 6,7-Dimethyl-8-(D-ribityl)lumazine <=> Riboflavin + 5-Amino-6-(1-D-ribitylamino)uracil (R00066, EC 2.5.1.9). Catalysed by riboflavin synthase: C4E04_09650.
8. Riboflavin <=> FMN. ATP + Riboflavin <=> ADP + FMN (R00549, EC 2.7.1.26). Catalysed by riboflavin kinase / FMN adenylyltransferase: C4E04_04065.
9. FMN <=> FAD. ATP + FMN <=> Diphosphate + FAD (R00161, EC 2.7.7.2). Catalysed by riboflavin kinase / FMN adenylyltransferase: C4E04_04065.

C5 isoprenoid biosynthesis, non-mevalonate pathway (module M00096, partly present):
1. D-Glyceraldehyde 3-phosphate + Pyruvate <=> 1-Deoxy-D-xylulose 5-phosphate. Pyruvate + D-Glyceraldehyde 3-phosphate <=> 1-Deoxy-D-xylulose 5-phosphate + CO2 (R05636, EC 2.2.1.7). Catalysed by 1-deoxy-D-xylulose-5-phosphate synthase: C4E04_14405.
2. 1-Deoxy-D-xylulose 5-phosphate <=> 2-C-Methyl-D-erythritol 4-phosphate. 2-C-Methyl-D-erythritol 4-phosphate + NADP+ <=> 1-Deoxy-D-xylulose 5-phosphate + NADPH + H+ (R05688, EC 1.1.1.267). Catalysed by 1-deoxy-D-xylulose-5-phosphate reductoisomerase: C4E04_09405.
3. 2-C-Methyl-D-erythritol 4-phosphate <=> 4-(Cytidine 5'-diphospho)-2-C-methyl-D-erythritol. 2-C-Methyl-D-erythritol 4-phosphate + CTP <=> 4-(Cytidine 5'-diphospho)-2-C-methyl-D-erythritol + Diphosphate (R05633, EC 2.7.7.60). Catalysed by 2-C-methyl-D-erythritol 4-phosphate cytidylyltransferase / 2-C-methyl-D-erythritol 2,4-cyclodiphosphate synthase: ispDF (C4E04_10630).
4. 4-(Cytidine 5'-diphospho)-2-C-methyl-D-erythritol <=> 2-Phospho-4-(cytidine 5'-diphospho)-2-C-methyl-D-erythritol. 4-(Cytidine 5'-diphospho)-2-C-methyl-D-erythritol + ATP <=> 2-Phospho-4-(cytidine 5'-diphospho)-2-C-methyl-D-erythritol + ADP (R05634, EC 2.7.1.148). Catalysed by 4-diphosphocytidyl-2-C-methyl-D-erythritol kinase: C4E04_05750.
5. 2-Phospho-4-(cytidine 5'-diphospho)-2-C-methyl-D-erythritol <=> 2-C-Methyl-D-erythritol 2,4-cyclodiphosphate. 2-Phospho-4-(cytidine 5'-diphospho)-2-C-methyl-D-erythritol <=> 2-C-Methyl-D-erythritol 2,4-cyclodiphosphate + CMP (R05637, EC 4.6.1.12). Catalysed by 2-C-methyl-D-erythritol 4-phosphate cytidylyltransferase / 2-C-methyl-D-erythritol 2,4-cyclodiphosphate synthase: ispDF.
6. 2-C-Methyl-D-erythritol 2,4-cyclodiphosphate <=> 1-Hydroxy-2-methyl-2-butenyl 4-diphosphate. 2-C-Methyl-D-erythritol 2,4-cyclodiphosphate + 2 Reduced ferredoxin <=> 1-Hydroxy-2-methyl-2-butenyl 4-diphosphate + H2O + 2 Oxidized ferredoxin (R08689, EC 1.17.7.1). Catalysed by (E)-4-hydroxy-3-methylbut-2-enyl-diphosphate synthase: ispG (C4E04_02945). Alternatively: 1-Hydroxy-2-methyl-2-butenyl 4-diphosphate + H2O + Oxidized flavodoxin <=> 2-C-Methyl-D-erythritol 2,4-cyclodiphosphate + Reduced flavodoxin (R10859, EC 1.17.7.3). Catalysed by (E)-4-hydroxy-3-methylbut-2-enyl-diphosphate synthase: ispG.
7. 1-Hydroxy-2-methyl-2-butenyl 4-diphosphate <=> Isopentenyl diphosphate. 1-Hydroxy-2-methyl-2-butenyl 4-diphosphate + 2 Reduced ferredoxin + 2 H+ <=> Isopentenyl diphosphate + 2 Oxidized ferredoxin + H2O (R05884, EC 1.17.7.4). Catalysed by 4-hydroxy-3-methylbut-2-en-1-yl diphosphate reductase: C4E04_14885.
8. Isopentenyl diphosphate <=> Dimethylallyl diphosphate. Reaction R01123. No gene is listed for this step.

Lysine biosynthesis, DAP aminotransferase pathway, aspartate => lysine (module M00527, partly present):
1. L-Aspartate <=> 4-Phospho-L-aspartate. ATP + L-Aspartate <=> ADP + 4-Phospho-L-aspartate (R00480, EC 2.7.2.4). Catalysed by aspartate kinase: C4E04_02735.
2. 4-Phospho-L-aspartate <=> L-Aspartate 4-semialdehyde. L-Aspartate 4-semialdehyde + Orthophosphate + NADP+ <=> 4-Phospho-L-aspartate + NADPH + H+ (R02291, EC 1.2.1.11). Catalysed by aspartate-semialdehyde dehydrogenase: C4E04_19865.
3. L-Aspartate 4-semialdehyde <=> (2S,4S)-4-Hydroxy-2,3,4,5-tetrahydrodipicolinate. L-Aspartate 4-semialdehyde + Pyruvate <=> (2S,4S)-4-Hydroxy-2,3,4,5-tetrahydrodipicolinate + H2O (R10147, EC 4.3.3.7). Catalysed by 4-hydroxy-tetrahydrodipicolinate synthase: C4E04_03195, C4E04_12740, C4E04_17795.
4. (2S,4S)-4-Hydroxy-2,3,4,5-tetrahydrodipicolinate <=> 2,3,4,5-Tetrahydrodipicolinate. 2,3,4,5-Tetrahydrodipicolinate + NAD+ + H2O <=> (2S,4S)-4-Hydroxy-2,3,4,5-tetrahydrodipicolinate + NADH + H+ (R04198, EC 1.17.1.8). Catalysed by 4-hydroxy-tetrahydrodipicolinate reductase: C4E04_16085. Alternatively: 2,3,4,5-Tetrahydrodipicolinate + NADP+ + H2O <=> (2S,4S)-4-Hydroxy-2,3,4,5-tetrahydrodipicolinate + NADPH + H+ (R04199, EC 1.17.1.8). Catalysed by 4-hydroxy-tetrahydrodipicolinate reductase: C4E04_16085.
5. 2,3,4,5-Tetrahydrodipicolinate <=> LL-2,6-Diaminoheptanedioate. Reaction R07613. No gene is listed for this step.
6. LL-2,6-Diaminoheptanedioate <=> meso-2,6-Diaminoheptanedioate (R02735, EC 5.1.1.7). Catalysed by diaminopimelate epimerase: dapF (C4E04_06330), C4E04_20075.
7. meso-2,6-Diaminoheptanedioate <=> L-Lysine. meso-2,6-Diaminoheptanedioate <=> L-Lysine + CO2 (R00451, EC 4.1.1.20). Catalysed by diaminopimelate decarboxylase: lysA (C4E04_18155).

Ubiquinone biosynthesis, O2-independent, prokaryotes, chorismate (+ polyprenyl-PP) => ubiquinol (module M00989, partly present):
1. Chorismate <=> 4-Hydroxybenzoate. Reaction R01302. No gene is listed for this step.
2. 4-Hydroxybenzoate + all-trans-Polyprenyl diphosphate <=> 4-Hydroxy-3-polyprenylbenzoate. all-trans-Polyprenyl diphosphate + 4-Hydroxybenzoate <=> 4-Hydroxy-3-polyprenylbenzoate + Diphosphate (R05000, EC 2.5.1.39). Catalysed by 4-hydroxybenzoate polyprenyltransferase: C4E04_15155.
3. 4-Hydroxy-3-polyprenylbenzoate <=> 2-Polyprenylphenol. 2-Polyprenylphenol + CO2 <=> 4-Hydroxy-3-polyprenylbenzoate (R04985, EC 4.1.1.98). Catalysed by 4-hydroxy-3-polyprenylbenzoate decarboxylase: C4E04_15860; flavin prenyltransferase: C4E04_15865.
4. 2-Polyprenylphenol <=> 2-Polyprenyl-6-hydroxyphenol. 2-Polyprenylphenol + Prephenate + Acceptor <=> 2-Polyprenyl-6-hydroxyphenol + Phenylpyruvate + CO2 + Reduced acceptor (R13439, EC 1.97.1.15). Catalysed by 2-(all-trans-polyprenyl)phenol 6-hydroxylase (prephenate) UbiU: C4E04_15850; 2-(all-trans-polyprenyl)phenol 6-hydroxylase (prephenate) UbiV: C4E04_15845.
5. 2-Polyprenyl-6-hydroxyphenol <=> 2-Polyprenyl-6-methoxyphenol. 2-Polyprenyl-6-hydroxyphenol + S-Adenosyl-L-methionine <=> 2-Polyprenyl-6-methoxyphenol + S-Adenosyl-L-homocysteine (R08769, EC 2.1.1.222). Catalysed by 2-polyprenyl-6-hydroxyphenyl methylase / 3-demethylubiquinone-9 3-methyltransferase: C4E04_02740.
6. 2-Polyprenyl-6-methoxyphenol <=> 2-Methoxy-6-all-trans-polyprenyl-1,4-benzoquinol. 2-Polyprenyl-6-methoxyphenol + Prephenate + Acceptor <=> 2-Methoxy-6-all-trans-polyprenyl-1,4-benzoquinol + Phenylpyruvate + CO2 + Reduced acceptor (R13440, EC 1.97.1.15). Catalysed by 2-(all-trans-polyprenyl)phenol 6-hydroxylase (prephenate) UbiU: C4E04_15850; 2-(all-trans-polyprenyl)phenol 6-hydroxylase (prephenate) UbiV: C4E04_15845.
7. 2-Methoxy-6-all-trans-polyprenyl-1,4-benzoquinol <=> 5-Methoxy-2-methyl-3-(all-trans-polyprenyl)benzene-1,4-diol. S-Adenosyl-L-methionine + 2-Methoxy-6-all-trans-polyprenyl-1,4-benzoquinol <=> S-Adenosyl-L-homocysteine + 5-Methoxy-2-methyl-3-(all-trans-polyprenyl)benzene-1,4-diol (R09737, EC 2.1.1.201). Catalysed by demethylmenaquinone methyltransferase / 2-methoxy-6-polyprenyl-1,4-benzoquinol methylase: C4E04_01555.
8. 5-Methoxy-2-methyl-3-(all-trans-polyprenyl)benzene-1,4-diol <=> 3-Demethylubiquinol. 5-Methoxy-2-methyl-3-(all-trans-polyprenyl)benzene-1,4-diol + Prephenate + Acceptor <=> 3-Demethylubiquinol + Phenylpyruvate + CO2 + Reduced acceptor (R13441, EC 1.97.1.15). Catalysed by 2-(all-trans-polyprenyl)phenol 6-hydroxylase (prephenate) UbiU: C4E04_15850; 2-(all-trans-polyprenyl)phenol 6-hydroxylase (prephenate) UbiV: C4E04_15845.
9. 3-Demethylubiquinol <=> Ubiquinol. S-Adenosyl-L-methionine + 3-Demethylubiquinol <=> S-Adenosyl-L-homocysteine + Ubiquinol (R12657, EC 2.1.1.64). Catalysed by 2-polyprenyl-6-hydroxyphenyl methylase / 3-demethylubiquinone-9 3-methyltransferase: C4E04_02740.

Shikimate pathway, phosphoenolpyruvate + erythrose-4P => chorismate (module M00022, partly present):
1. Phosphoenolpyruvate + D-Erythrose 4-phosphate <=> 2-Dehydro-3-deoxy-D-arabino-heptonate 7-phosphate. Phosphoenolpyruvate + D-Erythrose 4-phosphate + H2O <=> 2-Dehydro-3-deoxy-D-arabino-heptonate 7-phosphate + Orthophosphate (R01826, EC 2.5.1.54). Catalysed by 3-deoxy-7-phosphoheptulonate synthase: C4E04_13260.
2. 2-Dehydro-3-deoxy-D-arabino-heptonate 7-phosphate <=> 3-Dehydroquinate. Reaction R03083. No gene is listed for this step.
3. 3-Dehydroquinate <=> 3-Dehydroshikimate. 3-Dehydroquinate <=> 3-Dehydroshikimate + H2O (R03084, EC 4.2.1.10). Catalysed by 3-dehydroquinate dehydratase II: aroQ (C4E04_09045).
4. 3-Dehydroshikimate <=> Shikimate. Shikimate + NADP+ <=> 3-Dehydroshikimate + NADPH + H+ (R02413, EC 1.1.1.25). Catalysed by shikimate dehydrogenase: C4E04_20490.
5. Shikimate <=> Shikimate 3-phosphate. ATP + Shikimate <=> ADP + Shikimate 3-phosphate (R02412, EC 2.7.1.71). Catalysed by shikimate kinase: C4E04_02570.
6. Shikimate 3-phosphate <=> 5-O-(1-Carboxyvinyl)-3-phosphoshikimate. Phosphoenolpyruvate + Shikimate 3-phosphate <=> Orthophosphate + 5-O-(1-Carboxyvinyl)-3-phosphoshikimate (R03460, EC 2.5.1.19). Catalysed by 3-phosphoshikimate 1-carboxyvinyltransferase: aroA (C4E04_15955).
7. 5-O-(1-Carboxyvinyl)-3-phosphoshikimate <=> Chorismate. 5-O-(1-Carboxyvinyl)-3-phosphoshikimate <=> Chorismate + Orthophosphate (R01714, EC 4.2.3.5). Catalysed by chorismate synthase: C4E04_06865.

Threonine biosynthesis, aspartate => homoserine => threonine (module M00018, partly present):
1. L-Aspartate <=> 4-Phospho-L-aspartate. Reaction R00480 (C4E04_02735), as in step 1 of module M00527.
2. 4-Phospho-L-aspartate <=> L-Aspartate 4-semialdehyde. Reaction R02291 (C4E04_19865), as in step 2 of module M00527.
3. L-Aspartate 4-semialdehyde <=> L-Homoserine. Reaction R01773 or R01775. No gene is listed for this step.
4. L-Homoserine <=> O-Phospho-L-homoserine. ATP + L-Homoserine <=> ADP + O-Phospho-L-homoserine (R01771, EC 2.7.1.39). Catalysed by homoserine kinase type II: C4E04_14880.
5. O-Phospho-L-homoserine <=> L-Threonine. O-Phospho-L-homoserine + H2O <=> L-Threonine + Orthophosphate (R01466, EC 4.2.3.1). Catalysed by threonine synthase: C4E04_14845.

Ornithine-ammonia cycle (module M00978, partly present):
1. Ammonia <=> L-Glutamine. ATP + L-Glutamate + Ammonia <=> ADP + Orthophosphate + L-Glutamine (R00253, EC 6.3.1.2). Catalysed by glutamine synthetase: glnA (C4E04_09190), C4E04_16525.
2. L-Glutamine <=> Carbamoyl phosphate. 2 ATP + L-Glutamine + HCO3- + H2O <=> 2 ADP + Orthophosphate + L-Glutamate + Carbamoyl phosphate (R00575, EC 6.3.5.5). Catalysed by carbamoyl-phosphate synthase large subunit: C4E04_05870; carbamoyl-phosphate synthase small subunit: C4E04_05905.
3. Carbamoyl phosphate <=> L-Citrulline. Carbamoyl phosphate + L-Ornithine <=> Orthophosphate + L-Citrulline (R01398, EC 2.1.3.3). Catalysed by ornithine carbamoyltransferase: argF (C4E04_16835).
4. L-Citrulline <=> N-(L-Arginino)succinate. Reaction R01954. No gene is listed for this step.
5. N-(L-Arginino)succinate <=> L-Arginine. N-(L-Arginino)succinate <=> Fumarate + L-Arginine (R01086, EC 4.3.2.1). Catalysed by argininosuccinate lyase: argH (C4E04_10180), argH (C4E04_10240), argH (C4E04_15610).
6. L-Arginine <=> CO2 + Ammonia. Reaction R13308. No gene is listed for this step.

C10-C20 isoprenoid biosynthesis, bacteria (module M00364, partly present):
1. Dimethylallyl diphosphate + Isopentenyl diphosphate <=> Geranyl diphosphate. Dimethylallyl diphosphate + Isopentenyl diphosphate <=> Diphosphate + Geranyl diphosphate (R01658, EC 2.5.1.1). Catalysed by farnesyl diphosphate synthase: C4E04_02920.
2. Geranyl diphosphate + Isopentenyl diphosphate <=> trans,trans-Farnesyl diphosphate. Geranyl diphosphate + Isopentenyl diphosphate <=> Diphosphate + trans,trans-Farnesyl diphosphate (R02003, EC 2.5.1.10). Catalysed by farnesyl diphosphate synthase: C4E04_02920.
3. trans,trans-Farnesyl diphosphate + Isopentenyl diphosphate <=> Geranylgeranyl diphosphate. Reaction R02061. No gene is listed for this step.

Further reactions:
- Geranylgeranyl diphosphate <=> Prephytoene diphosphate. 2 Geranylgeranyl diphosphate <=> Diphosphate + Prephytoene diphosphate (R02065, EC 2.5.1.32). Catalysed by 15-cis-phytoene synthase: C4E04_12305.
- Prephytoene diphosphate <=> 15-cis-Phytoene. Prephytoene diphosphate <=> Diphosphate + 15-cis-Phytoene (R04218, EC 2.5.1.32). Catalysed by 15-cis-phytoene synthase: C4E04_12305.
- Acetyl-CoA <=> Acetoacetyl-CoA. 2 Acetyl-CoA <=> CoA + Acetoacetyl-CoA (R00238, EC 2.3.1.9). Catalysed by acetyl-CoA C-acetyltransferase: C4E04_02210, C4E04_02895, C4E04_16600.
- trans-Anhydromevalonate 5-phosphate <=> Isopentenyl phosphate. trans-Anhydromevalonate 5-phosphate <=> Isopentenyl phosphate + CO2 (R12895, EC 4.1.1.126). Catalysed by flavin prenyltransferase: C4E04_15865.
- (5S,6S)-6-Amino-5-hydroxycyclohexa-1,3-diene-1-carboxylate <=> (1R,6S)-6-Amino-5-oxocyclohex-2-ene-1-carboxylate (R09707, EC 5.3.3.17). Catalysed by trans-2,3-dihydro-3-hydroxyanthranilate isomerase: C4E04_05820.
- 2-Phosphoglycolate <=> Glycolate. 2-Phosphoglycolate + H2O <=> Glycolate + Orthophosphate (R01334, EC 3.1.3.18). Catalysed by phosphoglycolate phosphatase: C4E04_05515, C4E04_08170, C4E04_14765, C4E04_20085.
- Glycolate + Oxygen <=> Glyoxylate + Hydrogen peroxide (R00475, EC 1.1.3.15). Catalysed by glycolate dehydrogenase FAD-linked subunit: C4E04_16145; glycolate dehydrogenase FAD-binding subunit: C4E04_16140; glycolate dehydrogenase iron-sulfur subunit: C4E04_16130.
- Hydrogen peroxide <=> Oxygen. 2 Hydrogen peroxide <=> Oxygen + 2 H2O (R00009, EC 1.11.1.6). Catalysed by catalase: C4E04_00855, C4E04_05945.
- Glycine <=> L-Serine. 5,10-Methylenetetrahydrofolate + Glycine + H2O <=> Tetrahydrofolate + L-Serine (R00945, EC 2.1.2.1). Catalysed by glycine hydroxymethyltransferase: glyA (C4E04_09635).
- Hydroxypyruvate <=> D-Glycerate. D-Glycerate + NAD+ <=> Hydroxypyruvate + NADH + H+ (R01388, EC 1.1.1.26, 1.1.1.81). Catalysed by glyoxylate reductase: C4E04_20220; glyoxylate/hydroxypyruvate reductase: C4E04_15510.
- Hydroxypyruvate <=> D-Glycerate. D-Glycerate + NADP+ <=> Hydroxypyruvate + NADPH + H+ (R01392, EC 1.1.1.79, 1.1.1.81). Catalysed by glyoxylate/hydroxypyruvate reductase: C4E04_15510.
- Glycine <=> Ammonia. Glycine + Tetrahydrofolate + NAD+ <=> 5,10-Methylenetetrahydrofolate + Ammonia + CO2 + NADH + H+ (R01221, EC 1.4.1.27). Catalysed by glycine cleavage system P protein (glycine dehydrogenase) subunit 1: C4E04_14630; glycine cleavage system P protein (glycine dehydrogenase) subunit 2: C4E04_14625; dihydrolipoyl dehydrogenase: C4E04_02115, lpdA (C4E04_10005), lpdA (C4E04_15780); glycine cleavage system T protein (aminomethyltransferase): C4E04_14645; glycine cleavage system H protein: gcvH (C4E04_14640).
- Demethylmenaquinol <=> Menaquinol. Demethylmenaquinol + S-Adenosyl-L-methionine <=> Menaquinol + S-Adenosyl-L-homocysteine (R09736, EC 2.1.1.163). Catalysed by demethylmenaquinone methyltransferase / 2-methoxy-6-polyprenyl-1,4-benzoquinol methylase: C4E04_01555.
- 2-Polyprenyl-6-methoxyphenol <=> 2-Methoxy-6-all-trans-polyprenyl-1,4-benzoquinol. 2-Polyprenyl-6-methoxyphenol + Oxygen <=> 2-Methoxy-6-all-trans-polyprenyl-1,4-benzoquinol + H2O (R12658, EC 1.14.13.-). Catalysed by 2-octaprenyl-6-methoxyphenol hydroxylase: C4E04_10680, C4E04_20290.
- D-Fructose 6-phosphate <=> D-Mannose 6-phosphate. D-Mannose 6-phosphate <=> D-Fructose 6-phosphate (R00772, EC 5.3.1.8). Catalysed by mannose-1-phosphate guanylyltransferase / mannose-6-phosphate isomerase: C4E04_04835.
- D-Mannose 1-phosphate <=> GDP-mannose. GTP + D-Mannose 1-phosphate <=> Diphosphate + GDP-mannose (R00885, EC 2.7.7.13). Catalysed by mannose-1-phosphate guanylyltransferase / mannose-6-phosphate isomerase: C4E04_04835.
- Glycine <=> 5-Aminolevulinate. Succinyl-CoA + Glycine <=> 5-Aminolevulinate + CoA + CO2 (R00830, EC 2.3.1.37). Catalysed by 5-aminolevulinate synthase: hemA (C4E04_16360).
- Anthranilate <=> Anthraniloyl-CoA. ATP + Anthranilate + CoA <=> AMP + Diphosphate + Anthraniloyl-CoA (R00982, EC 6.2.1.32). Catalysed by 2-aminobenzoate-CoA ligase: C4E04_11000.
- Anthraniloyl-CoA <=> 2-Methylquinolin-4-ol. Anthraniloyl-CoA + 2 Malonyl-CoA <=> 2-Methylquinolin-4-ol + 3 CO2 + 3 CoA (R12049, EC 2.3.1.-). Catalysed by acyl carrier protein: C4E04_06000, C4E04_12665.
- Indoleglycerol phosphate <=> Indole. Indoleglycerol phosphate <=> Indole + D-Glyceraldehyde 3-phosphate (R02340, EC 4.2.1.20). Catalysed by tryptophan synthase alpha chain: C4E04_19515; tryptophan synthase beta chain: trpB.
- L-Methionine <=> S-Adenosyl-L-methionine. Orthophosphate + Diphosphate + S-Adenosyl-L-methionine <=> ATP + L-Methionine + H2O (R00177, EC 2.5.1.6). Catalysed by S-adenosylmethionine synthetase: C4E04_20125.
- 2-Dehydropantoate <=> (R)-Pantoate. (R)-Pantoate + NADP+ <=> 2-Dehydropantoate + NADPH + H+ (R02472, EC 1.1.1.169). Catalysed by 2-dehydropantoate 2-reductase: C4E04_01895, C4E04_14665.
- Prephenate <=> Phenylpyruvate. Prephenate <=> Phenylpyruvate + H2O + CO2 (R01373, EC 4.2.1.51). Catalysed by prephenate dehydratase: C4E04_15415.
- Phenylpyruvate <=> L-Phenylalanine. L-Phenylalanine + 2-Oxoglutarate <=> Phenylpyruvate + L-Glutamate (R00694, EC 2.6.1.1, 2.6.1.9). Catalysed by aspartate aminotransferase: C4E04_05440; histidinol-phosphate aminotransferase: C4E04_02605.
- L-Arogenate <=> L-Tyrosine. L-Arogenate + NAD+ <=> L-Tyrosine + CO2 + NADH + H+ (R00732, EC 1.3.1.43). Catalysed by cyclohexadieny/prephenate dehydrogenase: C4E04_02610.
- L-Arogenate <=> L-Phenylalanine. L-Arogenate <=> L-Phenylalanine + H2O + CO2 (R00691, EC 4.2.1.51). Catalysed by prephenate dehydratase: C4E04_15415.
- L-Glutamate + L-Cysteine => gamma-L-Glutamyl-L-cysteine. ATP + L-Glutamate + L-Cysteine <=> ADP + Orthophosphate + gamma-L-Glutamyl-L-cysteine (R00894, EC 6.3.2.2). Catalysed by glutamate---cysteine ligase: C4E04_15135.
- trans,trans-Farnesyl diphosphate <=> di-trans,poly-cis-Undecaprenyl diphosphate. trans,trans-Farnesyl diphosphate + 8 Isopentenyl diphosphate <=> di-trans,poly-cis-Undecaprenyl diphosphate + 8 Diphosphate (R06447, EC 2.5.1.31). Catalysed by undecaprenyl diphosphate synthase: C4E04_09395.
- trans,trans-Farnesyl diphosphate <=> all-trans-Octaprenyl diphosphate. trans,trans-Farnesyl diphosphate + 5 Isopentenyl diphosphate <=> all-trans-Octaprenyl diphosphate + 5 Diphosphate (R09248, EC 2.5.1.90). Catalysed by octaprenyl-diphosphate synthase: C4E04_14560.
- Acyl-carrier protein + Malonyl-CoA <=> Malonyl-[acyl-carrier protein]. Malonyl-CoA + Acyl-carrier protein <=> CoA + Malonyl-[acyl-carrier protein] (R01626, EC 2.3.1.39). Catalysed by [acyl-carrier-protein] S-malonyltransferase: fabD (C4E04_12675).
- Acetyl-CoA <=> Malonyl-CoA. ATP + Acetyl-CoA + HCO3- <=> ADP + Orthophosphate + Malonyl-CoA (R00742, EC 6.4.1.2). Catalysed by acetyl-CoA carboxylase, biotin carboxylase subunit: accC (C4E04_09035); acetyl-CoA carboxylase carboxyl transferase subunit alpha: C4E04_02865; acetyl-CoA carboxylase carboxyl transferase subunit beta: C4E04_19510; acetyl-CoA carboxylase biotin carboxyl carrier protein: accB (C4E04_09040).
- Acetaldehyde <=> Acetate. Acetaldehyde + NAD+ + H2O <=> Acetate + NADH + H+ (R00710, EC 1.2.1.3). Catalysed by aldehyde dehydrogenase (NAD+): C4E04_07795, C4E04_14285, C4E04_15405; alcohol / (R,R)-butanediol / aldehyde dehydrogenase: C4E04_01595.
- Acetate <=> Acetyl-CoA. ATP + Acetate + CoA <=> AMP + Diphosphate + Acetyl-CoA (R00235, EC 6.2.1.1). Catalysed by acetyl-CoA synthetase: acs (C4E04_01760), C4E04_06015.
- cis-beta-D-Glucosyl-2-hydroxycinnamate <=> cis-2-Hydroxycinnamate. cis-beta-D-Glucosyl-2-hydroxycinnamate + H2O <=> cis-2-Hydroxycinnamate + D-Glucose (R04998, EC 3.2.1.21). Catalysed by beta-glucosidase: C4E04_02480.
- Malonyl-CoA <=> Dodecanoyl-[acyl-carrier protein]. Malonyl-CoA + Acetyl-CoA <=> Dodecanoyl-[acyl-carrier protein] (R11671). Catalysed by 3-oxoacyl-[acyl-carrier protein] reductase: C4E04_03200, C4E04_07315, C4E04_07790, fabG (C4E04_12670), C4E04_19735; enoyl-[acyl-carrier protein] reductase I: C4E04_01095, C4E04_06845, C4E04_20270; [acyl-carrier-protein] S-malonyltransferase: fabD.
- 4-Hydroxybenzoyl-CoA <=> 4-Hydroxybenzoate. 4-Hydroxybenzoyl-CoA + H2O <=> 4-Hydroxybenzoate + CoA (R01301, EC 3.1.2.23). Catalysed by 4-hydroxybenzoyl-CoA thioesterase: C4E04_10970.
